Genome-scale model of Yarrowia lipolytica W29 (yhong075-sketch/iyali26_gem): Tyrosine metabolism
Organism: Yarrowia lipolytica
7 reactions and 10 genes.

- H2O + oxygen + Dopamine -> ammonium + hydrogen peroxide + 3,4-Dihydroxyphenylacetaldehyde + H+_p+1 in the cytoplasm. 4-(2-Aminoethyl)-1,2-benzenediol:oxygen oxidoreductase(deaminating)(flavin-containing) (EC 1.4.3.-), encoded by YALI1_C25512g [YALI1C25512g] or YALI1_C31510g [YALI1C31510g]. Rhea 27946, 27947; KEGG R04300; MetaNetX MNXR94989.
- H2O + NAD + 3,4-Dihydroxyphenylacetaldehyde -> H+_p+1 + NADH + 3,4-Dihydroxyphenylacetate in the cytoplasm. 3,4-Dihydroxyphenylacetaldehyde:NAD+ oxidoreductase (EC 1.2.1.3, 1.2.1.5, 1.2.1.29, 1.2.1.39), encoded by YALI1_D10197g [YALI1D10197g] or YALI1_F06858g [YALI1F06858g]. Rhea 69080, 69081; KEGG R03300; MetaNetX MNXR94831.
- S-adenosyl-L-methionine + 3,4-Dihydroxyphenylacetate -> S-adenosyl-L-homocysteine + Homovanillate + H+_p+1 in the cytoplasm. S-Adenosyl-L-methionine:catechol O-methyltransferase (EC 2.1.1.6), encoded by YALI1_B04589g [YALI1B04589g].
- S-adenosyl-L-methionine + 3,4-dihydroxyphenylethyleneglycol -> S-adenosyl-L-homocysteine + 3-methoxy-4-hydroxyphenylethyleneglycol in the cytoplasm. S-Adenosyl-L-methionine:catechol O-methyltransferase (EC 2.1.1.6), encoded by YALI1_B04589g [YALI1B04589g].
- NAD + 3,4-dihydroxyphenylethyleneglycol -> H+_p+1 + NADH + 3,4-dihydroxymandelaldehyde in the cytoplasm. 3,4-dihydroxyphenylethyleneglycol:NAD+ oxidoreductase (EC 1.1.1.1, 1.1.1.284), encoded by COBRAProtein119 [YALI1A15227g] or YALI1_A16292g [YALI1A16292g] or YALI1_D33961g [YALI1D33961g] or COBRAProtein123 [YALI1E21128g] or YALI1_F13170g [YALI1F13170g]. Rhea 31147, 31148; KEGG R04880; MetaNetX MNXR94833.
- H2O + NAD + 3,4-dihydroxymandelaldehyde -> H+_p+1 + NADH + 3,4-dihydroxymandelate in the cytoplasm. 3,4-Dihydroxymandelaldehyde:NAD+ oxidoreductase (EC 1.2.1.3, 1.2.1.5), encoded by YALI1_D10197g [YALI1D10197g] or YALI1_F06858g [YALI1F06858g]. KEGG R04882; MetaNetX MNXR94840.
- S-adenosyl-L-methionine + 3,4-dihydroxymandelate -> S-adenosyl-L-homocysteine + 3-methoxy-4-hydroxymandelate in the cytoplasm. S-Adenosyl-L-methionine:catechol O-methyltransferase (EC 2.1.1.6), encoded by YALI1_B04589g [YALI1B04589g].

Genes: YALI1_B04589g, YALI1_C25512g, YALI1_C31510g, YALI1_D10197g, YALI1_F06858g, COBRAProtein119, YALI1_A16292g, YALI1_D33961g, COBRAProtein123, YALI1_F13170g